A KEGG organism pathway
Organism: Treponema socranskii subsp. buccale (Prokaryotes > Bacteria > Spirochaetota > Treponema) (part 2 of 2)
Derived from the reference map by orthology, which does not show that the pathway is active here.

Further reactions:
  Acetate <=> Acetyl-CoA. ATP + Acetate + CoA <=> AMP + Diphosphate + Acetyl-CoA (R00235, EC 6.2.1.1). Catalysed by acetyl-CoA synthetase: HRI97_01920.
  Malonyl-CoA <=> Dodecanoyl-[acyl-carrier protein]. Malonyl-CoA + Acetyl-CoA <=> Dodecanoyl-[acyl-carrier protein] (R11671). Catalysed by 3-oxoacyl-[acyl-carrier protein] reductase: fabG (HRI97_11710); [acyl-carrier-protein] S-malonyltransferase: HRI97_01100.
  L-Aspartate <=> Oxaloacetate. L-Aspartate + 2-Oxoglutarate <=> Oxaloacetate + L-Glutamate (R00355, EC 2.6.1.1). Catalysed by aspartate aminotransferase: HRI97_05740.
  Phosphoenolpyruvate + Glycerone <=> Pyruvate + Glycerone phosphate (R01012, EC 2.7.1.121). Catalysed by phosphoenolpyruvate---glycerone phosphotransferase subunit DhaK: dhaK (HRI97_00810).
  Pyruvate <=> Phosphoenolpyruvate. ATP + Pyruvate <=> ADP + Phosphoenolpyruvate (R00200, EC 2.7.1.40). Catalysed by pyruvate kinase: pyk (HRI97_04780).
  Pyruvate <=> Acetyl-CoA. 2 Reduced ferredoxin + Acetyl-CoA + CO2 + 2 H+ <=> 2 Oxidized ferredoxin + Pyruvate + CoA (R01196, EC 1.2.7.1). Catalysed by pyruvate-ferredoxin/flavodoxin oxidoreductase: nifJ (HRI97_09500).
  Oxaloacetate <=> Phosphoenolpyruvate. GTP + Oxaloacetate <=> GDP + Phosphoenolpyruvate + CO2 (R00431, EC 4.1.1.32). Catalysed by phosphoenolpyruvate carboxykinase (GTP): HRI97_10685.
  Oxaloacetate <=> Phosphoenolpyruvate. ITP + Oxaloacetate <=> IDP + Phosphoenolpyruvate + CO2 (R00726, EC 4.1.1.32). Catalysed by phosphoenolpyruvate carboxykinase (GTP): HRI97_10685.
  L-Tyrosine <=> 3-(4-Hydroxyphenyl)pyruvate. L-Tyrosine + 2-Oxoglutarate <=> 3-(4-Hydroxyphenyl)pyruvate + L-Glutamate (R00734, EC 2.6.1.1, 2.6.1.9). Catalysed by histidinol-phosphate aminotransferase: HRI97_10245; aspartate aminotransferase: HRI97_05740.
  Dimethylallyl diphosphate <=> tRNA containing 6-isopentenyladenosine. Dimethylallyl diphosphate + tRNA adenine <=> Diphosphate + tRNA containing 6-isopentenyladenosine (R01122, EC 2.5.1.75). Catalysed by tRNA dimethylallyltransferase: miaA (HRI97_03620).
  Dimethylallyl diphosphate <=> 1-Hydroxy-2-methyl-2-butenyl 4-diphosphate. Dimethylallyl diphosphate + 2 Oxidized ferredoxin + H2O <=> 1-Hydroxy-2-methyl-2-butenyl 4-diphosphate + 2 Reduced ferredoxin + 2 H+ (R08210, EC 1.17.7.4). Catalysed by 4-hydroxy-3-methylbut-2-en-1-yl diphosphate reductase: ispH.
  L-Glutamate <=> 2-Oxoglutarate. 2 L-Glutamate + NADP+ <=> L-Glutamine + 2-Oxoglutarate + NADPH + H+ (R00114, EC 1.4.1.13). Catalysed by glutamate synthase (NADPH) small chain: gltA (HRI97_01950).
  L-Glutamate <=> L-Glutamyl 5-phosphate. ATP + L-Glutamate <=> ADP + L-Glutamyl 5-phosphate (R00239, EC 2.7.2.11). Catalysed by glutamate 5-kinase: proB (HRI97_00975).
  L-Glutamate <=> N-Acetyl-L-glutamate. Acetyl-CoA + L-Glutamate <=> CoA + N-Acetyl-L-glutamate (R00259, EC 2.3.1.1). Catalysed by glutamate N-acetyltransferase / amino-acid N-acetyltransferase: argJ (HRI97_00870).
  N-Acetyl-L-glutamate <=> N-Acetyl-L-glutamate 5-phosphate. ATP + N-Acetyl-L-glutamate <=> ADP + N-Acetyl-L-glutamate 5-phosphate (R02649, EC 2.7.2.8). Catalysed by acetylglutamate kinase: argB (HRI97_00875).
  3-Phospho-D-glycerate <=> 3-Phospho-D-glyceroyl phosphate. ATP + 3-Phospho-D-glycerate <=> ADP + 3-Phospho-D-glyceroyl phosphate (R01512, EC 2.7.2.3). Catalysed by phosphoglycerate kinase: HRI97_07360.
  3-Phospho-D-glycerate <=> 3-Phosphonooxypyruvate. 3-Phospho-D-glycerate + NAD+ <=> 3-Phosphonooxypyruvate + NADH + H+ (R01513, EC 1.1.1.95). Catalysed by D-3-phosphoglycerate dehydrogenase / 2-oxoglutarate reductase: HRI97_02005.
  L-Serine <=> O-Phospho-L-serine. O-Phospho-L-serine + H2O <=> L-Serine + Orthophosphate (R00582, EC 3.1.3.3). Catalysed by phosphoserine / homoserine phosphotransferase: thrH.
  O-Phospho-L-serine <=> 3-Phosphonooxypyruvate. O-Phospho-L-serine + 2-Oxoglutarate <=> 3-Phosphonooxypyruvate + L-Glutamate (R04173, EC 2.6.1.52). Catalysed by phosphoserine aminotransferase: serC (HRI97_02000).
  L-Cystathionine <=> L-Homocysteine. L-Cystathionine + H2O <=> L-Homocysteine + Ammonia + Pyruvate (R01286, EC 4.4.1.13). Catalysed by cysteine-S-conjugate beta-lyase: HRI97_12140, HRI97_12330.
  2-(2'-Methylthio)ethylmalic acid <=> 3-(2'-Methylthio)ethylmalic acid (R08620, EC 4.2.1.170). Catalysed by 3-isopropylmalate/(R)-2-methylmalate dehydratase large subunit: HRI97_06280.
  2-Oxo-5-methylthiopentanoic acid <=> Homomethionine. 2-Oxo-5-methylthiopentanoic acid + L-Amino acid <=> Homomethionine + 2-Oxo acid (R08622, EC 2.6.1.-). Catalysed by branched-chain amino acid aminotransferase: HRI97_03700.
  D-Glycerate <=> 2-Phospho-D-glycerate. D-Glycerate + ATP <=> 2-Phospho-D-glycerate + ADP (R08572, EC 2.7.1.165). Catalysed by glycerate 2-kinase: HRI97_08685.
  2-Phospho-D-glycerate <=> Phosphoenolpyruvate. 2-Phospho-D-glycerate <=> Phosphoenolpyruvate + H2O (R00658, EC 4.2.1.11). Catalysed by enolase 1/2/3: eno (HRI97_12155).
  2-Phospho-D-glycerate <=> 3-Phospho-D-glycerate (R01518, EC 5.4.2.11). Catalysed by 2,3-bisphosphoglycerate-dependent phosphoglycerate mutase: gpmA (HRI97_09935).
  Ammonia <=> L-Glutamine. L-Glutamine + H2O <=> L-Glutamate + Ammonia (R00256, EC 6.3.5.5). Catalysed by carbamoyl-phosphate synthase large subunit: carB.
  L-Proline <=> (S)-1-Pyrroline-5-carboxylate. L-Proline + NAD+ <=> (S)-1-Pyrroline-5-carboxylate + NADH + H+ (R01248, EC 1.5.1.2). Catalysed by pyrroline-5-carboxylate reductase: proC (HRI97_00980).
  L-Proline <=> (S)-1-Pyrroline-5-carboxylate. L-Proline + NADP+ <=> (S)-1-Pyrroline-5-carboxylate + NADPH + H+ (R01251, EC 1.5.1.2). Catalysed by pyrroline-5-carboxylate reductase: proC.
  ATP + Glycerol <=> ADP + sn-Glycerol 3-phosphate (R00847, EC 2.7.1.30). Catalysed by glycerol kinase: glpK (HRI97_01705).
  Phosphatidate <=> CDP-diacylglycerol. CTP + Phosphatidate <=> Diphosphate + CDP-diacylglycerol (R01799, EC 2.7.7.41). Catalysed by phosphatidate cytidylyltransferase: HRI97_05775.
  Phosphatidate <=> 1-Acyl-sn-glycerol 3-phosphate. Phosphatidate + CoA <=> 1-Acyl-sn-glycerol 3-phosphate + Acyl-CoA (R02241, EC 2.3.1.51). Catalysed by 1-acyl-sn-glycerol-3-phosphate acyltransferase: HRI97_09795.
  L-Glutamate 5-semialdehyde <=> L-Glutamyl 5-phosphate. L-Glutamate 5-semialdehyde + Orthophosphate + NADP+ <=> L-Glutamyl 5-phosphate + NADPH + H+ (R03313, EC 1.2.1.41). Catalysed by glutamate-5-semialdehyde dehydrogenase: HRI97_00970.
  N-Acetyl-L-glutamate 5-semialdehyde <=> N-Acetyl-L-glutamate 5-phosphate. N-Acetyl-L-glutamate 5-semialdehyde + Orthophosphate + NADP+ <=> N-Acetyl-L-glutamate 5-phosphate + NADPH + H+ (R03443, EC 1.2.1.38). Catalysed by N-acetyl-gamma-glutamyl-phosphate reductase: argC (HRI97_00695).
  sn-Glycerol 3-phosphate <=> Glycerone phosphate. sn-Glycerol 3-phosphate + NAD+ <=> Glycerone phosphate + NADH + H+ (R00842, EC 1.1.1.94). Catalysed by glycerol-3-phosphate dehydrogenase (NAD(P)+): HRI97_09565.
  sn-Glycerol 3-phosphate <=> Glycerone phosphate. sn-Glycerol 3-phosphate + NADP+ <=> Glycerone phosphate + NADPH + H+ (R00844, EC 1.1.1.94). Catalysed by glycerol-3-phosphate dehydrogenase (NAD(P)+): HRI97_09565.
  sn-Glycerol 3-phosphate <=> Glycerone phosphate. sn-Glycerol 3-phosphate + FAD <=> Glycerone phosphate + FADH2 (R00848, EC 1.1.5.3). Catalysed by glycerol-3-phosphate dehydrogenase: HRI97_01710.
  D-Ribulose 5-phosphate <=> D-Xylulose 5-phosphate (R01529, EC 5.1.3.1). Catalysed by ribulose-phosphate 3-epimerase: rpe (HRI97_04495).
  D-Fructose 6-phosphate <=> D-Fructose 1,6-bisphosphate. ATP + D-Fructose 6-phosphate <=> ADP + D-Fructose 1,6-bisphosphate (R00756, EC 2.7.1.11). Catalysed by 6-phosphofructokinase 1: HRI97_01175.
  D-Fructose 1,6-bisphosphate <=> Glycerone phosphate + D-Glyceraldehyde 3-phosphate (R01068, EC 4.1.2.13). Catalysed by fructose-bisphosphate aldolase, class II: fba (HRI97_04665), HRI97_07610.
  D-Glyceraldehyde 3-phosphate <=> Glycerone phosphate (R01015, EC 5.3.1.1). Catalysed by triosephosphate isomerase (TIM): HRI97_07355.
  D-Glyceraldehyde 3-phosphate <=> 3-Phospho-D-glyceroyl phosphate. D-Glyceraldehyde 3-phosphate + Orthophosphate + NAD+ <=> 3-Phospho-D-glyceroyl phosphate + NADH + H+ (R01061, EC 1.2.1.12). Catalysed by glyceraldehyde 3-phosphate dehydrogenase (phosphorylating): gap (HRI97_07385).
  D-Glyceraldehyde 3-phosphate + D-Fructose 6-phosphate <=> D-Erythrose 4-phosphate + D-Xylulose 5-phosphate. D-Fructose 6-phosphate + D-Glyceraldehyde 3-phosphate <=> D-Erythrose 4-phosphate + D-Xylulose 5-phosphate (R01067, EC 2.2.1.1). Catalysed by transketolase: HRI97_04670, HRI97_04675, HRI97_04715, HRI97_04720, tkt (HRI97_09350).
  D-Glyceraldehyde 3-phosphate + Sedoheptulose 7-phosphate <=> D-Xylulose 5-phosphate + D-Ribose 5-phosphate. Sedoheptulose 7-phosphate + D-Glyceraldehyde 3-phosphate <=> D-Ribose 5-phosphate + D-Xylulose 5-phosphate (R01641, EC 2.2.1.1). Catalysed by transketolase: HRI97_04670, HRI97_04675, HRI97_04715, HRI97_04720, tkt.
  D-Ribose 5-phosphate <=> 5-Phospho-alpha-D-ribose 1-diphosphate. ATP + D-Ribose 5-phosphate <=> AMP + 5-Phospho-alpha-D-ribose 1-diphosphate (R01049, EC 2.7.6.1). Catalysed by ribose-phosphate pyrophosphokinase: prs (HRI97_09720).
  D-Ribose 5-phosphate <=> D-Ribulose 5-phosphate (R01056, EC 5.3.1.6). Catalysed by ribose 5-phosphate isomerase B: HRI97_00585, rpiB (HRI97_07140).
  L-Arginine <=> Urea + L-Ornithine. L-Arginine + H2O <=> L-Ornithine + Urea (R00551, EC 3.5.3.1). Catalysed by arginase: rocF (HRI97_12345).
  Isocitrate <=> Oxalosuccinate. Isocitrate + NADP+ <=> Oxalosuccinate + NADPH + H+ (R01899, EC 1.1.1.42). Catalysed by isocitrate dehydrogenase: HRI97_01000.
  Oxalosuccinate <=> 2-Oxoglutarate. Oxalosuccinate <=> 2-Oxoglutarate + CO2 (R00268, EC 1.1.1.42). Catalysed by isocitrate dehydrogenase: HRI97_01000.
  (S)-Malate <=> Fumarate. (S)-Malate <=> Fumarate + H2O (R01082, EC 4.2.1.2). Catalysed by fumarate hydratase, class II: fumC (HRI97_05905).
  D-Glucose 1-phosphate <=> alpha-D-Glucose 6-phosphate (R00959, EC 5.4.2.2). Catalysed by phosphoglucomutase: HRI97_06520, HRI97_06525.
  alpha-D-Glucose 6-phosphate <=> beta-D-Glucose 6-phosphate (R02739, EC 5.3.1.9). Catalysed by glucose-6-phosphate isomerase: HRI97_03830.
  6-Phospho-D-gluconate <=> D-Ribulose 5-phosphate. 6-Phospho-D-gluconate + NADP+ <=> D-Ribulose 5-phosphate + CO2 + NADPH + H+ (R01528, EC 1.1.1.44). Catalysed by 6-phosphogluconate dehydrogenase: gnd (HRI97_04475).
  6-Phospho-D-gluconate <=> D-Ribulose 5-phosphate. 6-Phospho-D-gluconate + NAD+ <=> D-Ribulose 5-phosphate + CO2 + NADH + H+ (R10221, EC 1.1.1.343). Catalysed by 6-phosphogluconate dehydrogenase: gnd.
  alpha-D-Glucose 6-phosphate <=> beta-D-Fructose 6-phosphate (R02740, EC 5.3.1.9). Catalysed by glucose-6-phosphate isomerase: HRI97_03830.
  alpha-D-Glucose 6-phosphate <=> D-Fructose 6-phosphate (R13199, EC 5.3.1.9). Catalysed by glucose-6-phosphate isomerase: HRI97_03830.
  D-Glucose 1-phosphate <=> D-Glucose 6-phosphate (R08639, EC 5.4.2.2). Catalysed by phosphoglucomutase: HRI97_06520, HRI97_06525.
  D-Glucose 6-phosphate <=> D-Glucose. ATP + D-Glucose <=> ADP + D-Glucose 6-phosphate (R00299, EC 2.7.1.1). Catalysed by hexokinase: HRI97_02590.
  D-Gluconic acid <=> 6-Phospho-D-gluconate. ATP + D-Gluconic acid <=> ADP + 6-Phospho-D-gluconate (R01737, EC 2.7.1.12). Catalysed by gluconokinase: HRI97_04470.
  D-Glucose 6-phosphate <=> D-Fructose 6-phosphate (R00771, EC 5.3.1.9). Catalysed by glucose-6-phosphate isomerase: HRI97_03830.
  Starch <=> D-Glucose 1-phosphate. Starch + Orthophosphate <=> Amylose + D-Glucose 1-phosphate (R02111, EC 2.4.1.1). Catalysed by glycogen phosphorylase: HRI97_02480; 4-alpha-glucanotransferase: malQ (HRI97_06200).
  Starch <=> Maltose + Dextrin. Starch <=> Dextrin + Maltose (R02112, EC 3.2.1.133). Catalysed by cyclomaltodextrinase / maltogenic alpha-amylase / neopullulanase: HRI97_10750.
  Maltodextrin <=> Maltose. Maltodextrin + H2O <=> Maltose (R11262, EC 3.2.1.133). Catalysed by cyclomaltodextrinase / maltogenic alpha-amylase / neopullulanase: HRI97_10750.
  L-Homoserine <=> O-Succinyl-L-homoserine. Succinyl-CoA + L-Homoserine <=> CoA + O-Succinyl-L-homoserine (R01777, EC 2.3.1.46). Catalysed by homoserine O-succinyltransferase/O-acetyltransferase: metA (HRI97_08445).
  L-Threonine <=> Glycine. L-Threonine <=> Glycine + Acetaldehyde (R00751, EC 4.1.2.48). Catalysed by threonine aldolase: HRI97_12550.
  Aminofructose 6-phosphate <=> Iminoerythrose 4-phosphate. Aminofructose 6-phosphate + D-Ribose 5-phosphate <=> Iminoerythrose 4-phosphate + Sedoheptulose 7-phosphate (R06590, EC 2.2.1.1). Catalysed by transketolase: HRI97_04670, HRI97_04675, HRI97_04715, HRI97_04720, tkt.
  AMP <=> ADP. ATP + AMP <=> 2 ADP (R00127, EC 2.7.4.3). Catalysed by adenylate kinase: HRI97_08680.
  IMP <=> 1-(5'-Phosphoribosyl)-5-formamido-4-imidazolecarboxamide. IMP + H2O <=> 1-(5'-Phosphoribosyl)-5-formamido-4-imidazolecarboxamide (R01127, EC 3.5.4.10). Catalysed by phosphoribosylaminoimidazolecarboxamide formyltransferase / IMP cyclohydrolase: HRI97_12090; IMP cyclohydrolase: HRI97_01170.
  IMP <=> Xanthosine 5'-phosphate. IMP + NAD+ + H2O <=> Xanthosine 5'-phosphate + NADH + H+ (R01130, EC 1.1.1.205). Catalysed by IMP dehydrogenase: HRI97_09505.
  Xanthosine <=> Xanthine. Xanthosine + Orthophosphate <=> Xanthine + alpha-D-Ribose 1-phosphate (R02297, EC 2.4.2.1). Catalysed by purine-nucleoside phosphorylase: deoD (HRI97_06685).
  L-Asparagine <=> L-Aspartate. ATP + L-Aspartate + Ammonia <=> AMP + Diphosphate + L-Asparagine (R00483, EC 6.3.1.1). Catalysed by aspartate--ammonia ligase: HRI97_08830.
  (S)-Lactate <=> Pyruvate. (S)-Lactate + NAD+ <=> Pyruvate + NADH + H+ (R00703, EC 1.1.1.27). Catalysed by L-lactate dehydrogenase: HRI97_05910, HRI97_08690.
  5-Phosphoribosylamine <=> 5-Phospho-alpha-D-ribose 1-diphosphate. 5-Phosphoribosylamine + Diphosphate + L-Glutamate <=> L-Glutamine + 5-Phospho-alpha-D-ribose 1-diphosphate + H2O (R01072, EC 2.4.2.14). Catalysed by amidophosphoribosyltransferase: HRI97_03815.
  L-Leucine <=> 4-Methyl-2-oxopentanoate. L-Leucine + 2-Oxoglutarate <=> 4-Methyl-2-oxopentanoate + L-Glutamate (R01090, EC 2.6.1.42). Catalysed by branched-chain amino acid aminotransferase: HRI97_03700.
  Butanoyl-CoA <=> Crotonoyl-CoA. Butanoyl-CoA + NAD+ <=> Crotonoyl-CoA + NADH + H+ (R01171, EC 1.3.1.44). Catalysed by enoyl-[acyl-carrier protein] reductase / trans-2-enoyl-CoA reductase (NAD+): HRI97_08200.
  alpha-D-Glucose <=> beta-D-Glucose (R01602, EC 5.1.3.3). Catalysed by aldose 1-epimerase: HRI97_07880.
  beta-D-Glucose <=> beta-D-Glucose 6-phosphate. ATP + beta-D-Glucose <=> ADP + beta-D-Glucose 6-phosphate (R01600, EC 2.7.1.1). Catalysed by hexokinase: HRI97_02590.
  Apo-[acyl-carrier protein] <=> Acyl-carrier protein. CoA + Apo-[acyl-carrier protein] <=> Adenosine 3',5'-bisphosphate + Acyl-carrier protein (R01625, EC 2.7.8.7). Catalysed by holo-[acyl-carrier protein] synthase: acpS (HRI97_08385).
  alpha-D-Glucose <=> alpha-D-Glucose 6-phosphate. ATP + alpha-D-Glucose <=> ADP + alpha-D-Glucose 6-phosphate (R01786, EC 2.7.1.1). Catalysed by hexokinase: HRI97_02590.
  N-Acetylornithine <=> N-Acetyl-L-glutamate 5-semialdehyde. N-Acetylornithine + 2-Oxoglutarate <=> N-Acetyl-L-glutamate 5-semialdehyde + L-Glutamate (R02283, EC 2.6.1.11). Catalysed by acetylornithine/N-succinyldiaminopimelate aminotransferase: HRI97_00880.
  Bilirubin beta-diglucuronide <=> D-Urobilinogen. Bilirubin beta-diglucuronide + 2 H2O + 3 Reduced acceptor <=> D-Urobilinogen + 2 D-Glucuronate + 3 Acceptor (R04979, EC 3.2.1.31). Catalysed by beta-glucuronidase: HRI97_04370.
  5-Phosphoribosylamine <=> 5'-Phosphoribosylglycinamide. ATP + 5-Phosphoribosylamine + Glycine <=> ADP + Orthophosphate + 5'-Phosphoribosylglycinamide (R04144, EC 6.3.4.13). Catalysed by phosphoribosylamine---glycine ligase: purD (HRI97_00830).
  5'-Phosphoribosylglycinamide <=> 5'-Phosphoribosyl-N-formylglycinamide. 10-Formyltetrahydrofolate + 5'-Phosphoribosylglycinamide <=> Tetrahydrofolate + 5'-Phosphoribosyl-N-formylglycinamide (R04325, EC 2.1.2.2). Catalysed by phosphoribosylglycinamide formyltransferase 1: purN (HRI97_03805).
  5'-Phosphoribosyl-N-formylglycinamide <=> 2-(Formamido)-N1-(5'-phosphoribosyl)acetamidine. ATP + 5'-Phosphoribosyl-N-formylglycinamide + L-Glutamine + H2O <=> ADP + Orthophosphate + 2-(Formamido)-N1-(5'-phosphoribosyl)acetamidine + L-Glutamate (R04463, EC 6.3.5.3). Catalysed by phosphoribosylformylglycinamidine synthase: HRI97_09890.
  2-(Formamido)-N1-(5'-phosphoribosyl)acetamidine <=> Aminoimidazole ribotide. ATP + 2-(Formamido)-N1-(5'-phosphoribosyl)acetamidine <=> ADP + Orthophosphate + Aminoimidazole ribotide (R04208, EC 6.3.3.1). Catalysed by phosphoribosylformylglycinamidine cyclo-ligase: HRI97_03810.
  5-Carboxyamino-1-(5-phospho-D-ribosyl)imidazole <=> 1-(5-Phospho-D-ribosyl)-5-amino-4-imidazolecarboxylate (R07405, EC 5.4.99.18). Catalysed by 5-(carboxyamino)imidazole ribonucleotide mutase: purE (HRI97_03825).
  1-(5-Phospho-D-ribosyl)-5-amino-4-imidazolecarboxylate <=> 1-(5'-Phosphoribosyl)-5-amino-4-(N-succinocarboxamide)-imidazole. ATP + 1-(5-Phospho-D-ribosyl)-5-amino-4-imidazolecarboxylate + L-Aspartate <=> ADP + Orthophosphate + 1-(5'-Phosphoribosyl)-5-amino-4-(N-succinocarboxamide)-imidazole (R04591, EC 6.3.2.6). Catalysed by phosphoribosylaminoimidazole-succinocarboxamide synthase: HRI97_03820.
  1-(5'-Phosphoribosyl)-5-amino-4-(N-succinocarboxamide)-imidazole <=> 1-(5'-Phosphoribosyl)-5-amino-4-imidazolecarboxamide. 1-(5'-Phosphoribosyl)-5-amino-4-(N-succinocarboxamide)-imidazole <=> Fumarate + 1-(5'-Phosphoribosyl)-5-amino-4-imidazolecarboxamide (R04559, EC 4.3.2.2). Catalysed by adenylosuccinate lyase: HRI97_01380.
  1-(5'-Phosphoribosyl)-5-amino-4-imidazolecarboxamide <=> 1-(5'-Phosphoribosyl)-5-formamido-4-imidazolecarboxamide. 10-Formyltetrahydrofolate + 1-(5'-Phosphoribosyl)-5-amino-4-imidazolecarboxamide <=> Tetrahydrofolate + 1-(5'-Phosphoribosyl)-5-formamido-4-imidazolecarboxamide (R04560, EC 2.1.2.3). Catalysed by phosphoribosylaminoimidazolecarboxamide formyltransferase / IMP cyclohydrolase: HRI97_12090.
  D-Fructose <=> D-Fructose 6-phosphate. ATP + D-Fructose <=> ADP + D-Fructose 6-phosphate (R00760, EC 2.7.1.1, 2.7.1.4). Catalysed by hexokinase: HRI97_02590; fructokinase: HRI97_10025.

Other genes on the map:
  HRI97_00195: pyruvate, phosphate dikinase [K01006; EC 2.7.9.1]

Name of this pathway: Biosynthesis of secondary metabolites - Treponema socranskii subsp. buccale
KEGG pathway tsk01110

Modules complete in this genome:
  Valine/isoleucine biosynthesis, pyruvate => valine / 2-oxobutanoate => isoleucine (M00019)
  Threonine biosynthesis, aspartate => homoserine => threonine (M00018)
  Leucine biosynthesis, 2-oxoisovalerate => 2-oxoisocaproate (M00432)
  dTDP-L-Rha biosynthesis, Glc-1P => dTDP-L-Rha (M00793)

Related pathways:
  Glycolysis / Gluconeogenesis; Citrate cycle (TCA cycle); Pentose phosphate pathway; Ascorbate and aldarate metabolism; Mycolic acid biosynthesis; Arginine biosynthesis; Purine metabolism; Alanine, aspartate and glutamate metabolism; Glycine, serine and threonine metabolism; Monobactam biosynthesis; Cysteine and methionine metabolism; Valine, leucine and isoleucine degradation; Valine, leucine and isoleucine biosynthesis; Lysine biosynthesis; Carbapenem biosynthesis; Histidine metabolism; Phenylalanine, tyrosine and tryptophan biosynthesis; Novobiocin biosynthesis; Phosphonate and phosphinate metabolism; Cyanoamino acid metabolism; Starch and sucrose metabolism; Streptomycin biosynthesis; Polyketide sugar unit biosynthesis; Acarbose and validamycin biosynthesis; Glycerolipid metabolism; Glycerophospholipid metabolism; Glyoxylate and dicarboxylate metabolism; Butanoate metabolism; Pantothenate and CoA biosynthesis; Porphyrin metabolism; Terpenoid backbone biosynthesis; Biosynthesis of various antibiotics; Biosynthesis of various plant secondary metabolites
